Murein Recycling in Escherichia coli str. K-12 substr. MG1655
Subsystem of iAF1260 with DNA polymerase gene associations (u003f/transcript2flux), a genome-scale metabolic model of Escherichia coli str. K-12 substr. MG1655. It holds 38 reactions and 28 genes.

reaction | equation | compartment | EC | gene rule | PMID
ALAALAD: D alanine D alanine dipeptidase | D Alanyl D alanine + H2O → 2 D Alanine | cytosol | 3.4.17.14 | ddpX | -
MDDEP2pp: murein D D endopeptidase murein3px4p periplasm | H2O + two disacharide linked murein units tripeptide crosslinked tetrapeptide A2pm D ala middle of chain → two linked disacharide tetrapeptide and tripeptide murein units uncrosslinked middle of chain | periplasm | - | dacB or mepA or pbpG | -
MLTGY2pp: murein lytic transglycosylase murein4p3p periplasm | two linked disacharide tetrapeptide and tripeptide murein units uncrosslinked middle of chain → N Acetyl D glucosamine anhydrous N Acetylmuramyl tripeptide + N Acetyl D glucosamine anhydrous N Acetylmuramyl tetrapeptide | periplasm | - | slt or mltA or mltB or emtA or mltC | -
AGM3PApp: N Acetyl D glucosamine anhydrous N Acetylmuramyl tripeptide amidase periplasm | N Acetyl D glucosamine anhydrous N Acetylmuramyl tripeptide + H2O → L alanine D glutamate meso 2 6 diaminoheptanedioate + N Acetyl D glucosamine anhydrous N Acetylmuramic acid | periplasm | - | amiB or amiA or amiC | -
3PEPTabcpp: tripeptide LalaDgluMdap transport via ABC system periplasm | ATP [cytosol] + H2O [cytosol] + L alanine D glutamate meso 2 6 diaminoheptanedioate [periplasm] → L alanine D glutamate meso 2 6 diaminoheptanedioate [cytosol] + ADP [cytosol] + H [cytosol] + Phosphate [cytosol] | several | - | mppA and oppB and oppC and oppD and oppF | -
LADGMDH: L alanyl gamma D glutamyl meso diaminopimelate hydrolase | L alanine D glutamate meso 2 6 diaminoheptanedioate + H2O → meso 2 6 Diaminoheptanedioate + L alanine D glutamate | cytosol | - | mpaA | -
ALAGLUE: L alanyl gamma glutamate epimerase | L alanine D glutamate ⇌ L alanine L glutamate | cytosol | 5.1.1.20 | ycjG | -
LALGP: L alanyl gamma L glutamate peptidase | L alanine L glutamate + H2O → L Alanine + L Glutamate | cytosol | 3.4.13.18 | pepD | -
UM3PL: UDP N acetylmuramateL alanyl gamma D glutamyl meso diaminopimelate ligase | L alanine D glutamate meso 2 6 diaminoheptanedioate + ATP + UDP N acetylmuramate → ADP + H + Phosphate + UDP N acetylmuramoyl L alanyl D gamma glutamyl meso 2 6 diaminopimelate | cytosol | - | mpl | -
AGMt2pp: GlcNAc anhMurNAc transport in via proton symport periplasm | N Acetyl D glucosamine anhydrous N Acetylmuramic acid [periplasm] + H [periplasm] → N Acetyl D glucosamine anhydrous N Acetylmuramic acid [cytosol] + H [cytosol] | several | - | ampG | -
AGMH: N Acetyl D glucosamine anhydrous N Acetylmuramyl beta 1 4 N acetylglucosaminidase | N Acetyl D glucosamine anhydrous N Acetylmuramic acid + H2O → N Acetyl D glucosamine + 1 6 anhydrous N Acetylmuramate | cytosol | - | nagZ | -
ACGAMK: N acetylglucosamine kinase | N Acetyl D glucosamine + ATP → N Acetyl D glucosamine 6 phosphate + ADP + H | cytosol | 2.7.1.59 | nagK | -
ANHMK: 1 6 anhydrous N Acetylmuramate kinase | 1 6 anhydrous N Acetylmuramate + ATP + H2O → N acetylmuramate 6 phosphate + ADP + H | cytosol | - | anmK | -
AGM3Pt2pp: GlcNAc anhMurNAc tripeptide transport in via proton symport periplasm | N Acetyl D glucosamine anhydrous N Acetylmuramyl tripeptide [periplasm] + H [periplasm] → N Acetyl D glucosamine anhydrous N Acetylmuramyl tripeptide [cytosol] + H [cytosol] | several | - | ampG | -
AGM3PA: N Acetyl D glucosamine anhydrous N Acetylmuramyl tripeptide amidase | N Acetyl D glucosamine anhydrous N Acetylmuramyl tripeptide + H2O → L alanine D glutamate meso 2 6 diaminoheptanedioate + N Acetyl D glucosamine anhydrous N Acetylmuramic acid | cytosol | - | ampD | -
AGM3PH: N Acetyl D glucosamine anhydrous N Acetylmuramyl tripeptide beta 1 4 N acetylglucosaminidase | N Acetyl D glucosamine anhydrous N Acetylmuramyl tripeptide + H2O → N Acetyl D glucosamine + 1 6 anhydrous N Acetylmuramyl tripeptide | cytosol | - | nagZ | -
AM3PA: anhydrous N Acetylmuramyl tripeptide amidase | 1 6 anhydrous N Acetylmuramyl tripeptide + H2O → L alanine D glutamate meso 2 6 diaminoheptanedioate + 1 6 anhydrous N Acetylmuramate | cytosol | - | ampD | -
AGM4PApp: N Acetyl D glucosamine anhydrous N Acetylmuramyl tetrapeptide amidase periplasm | N Acetyl D glucosamine anhydrous N Acetylmuramyl tetrapeptide + H2O → L alanine D glutamate meso 2 6 diaminoheptanedioate D alanine + N Acetyl D glucosamine anhydrous N Acetylmuramic acid | periplasm | - | amiC or amiB or amiA | -
4PCPpp: tetrapeptide L D carboxypeptidase periplasm | L alanine D glutamate meso 2 6 diaminoheptanedioate D alanine + H2O → L alanine D glutamate meso 2 6 diaminoheptanedioate + D Alanine | periplasm | - | - | -
4PEPTabcpp: tetrapeptide LalaDgluMdapDala transport via ABC system periplasm | ATP [cytosol] + H2O [cytosol] + L alanine D glutamate meso 2 6 diaminoheptanedioate D alanine [periplasm] → L alanine D glutamate meso 2 6 diaminoheptanedioate D alanine [cytosol] + ADP [cytosol] + H [cytosol] + Phosphate [cytosol] | several | - | oppA and oppB and oppC and oppD and oppF | -
4PCP: tetrapeptide L D carboxypeptidase | L alanine D glutamate meso 2 6 diaminoheptanedioate D alanine + H2O → L alanine D glutamate meso 2 6 diaminoheptanedioate + D Alanine | cytosol | - | ldcA | -
UM4PL: UDP N acetylmuramateL alanyl gamma D glutamyl meso diaminopimelate D alanine ligase | L alanine D glutamate meso 2 6 diaminoheptanedioate D alanine + ATP + UDP N acetylmuramate → ADP + H + Phosphate + UDP N acetylmuramoyl L alanyl D gamma glutamyl meso 2 6 diaminopimelate D alanine | cytosol | - | mpl | -
UM4PCP: UDP N acetylmuramoyl L alanyl D gamma glutamyl meso 2 6 diaminopimelate D alanine L D carboxypeptidase | H2O + UDP N acetylmuramoyl L alanyl D gamma glutamyl meso 2 6 diaminopimelate D alanine → D Alanine + UDP N acetylmuramoyl L alanyl D gamma glutamyl meso 2 6 diaminopimelate | cytosol | - | ldcA | -
AGM4PCPpp: N Acetyl D glucosamine anhydrous N Acetylmuramyl tetrapeptide L D carboxypeptidase periplasmic | N Acetyl D glucosamine anhydrous N Acetylmuramyl tetrapeptide + H2O → D Alanine + N Acetyl D glucosamine anhydrous N Acetylmuramyl tripeptide | periplasm | - | - | -
AGM4Pt2pp: GlcNAc anhMurNAc tetrapeptide transport in via proton symport periplasm | N Acetyl D glucosamine anhydrous N Acetylmuramyl tetrapeptide [periplasm] + H [periplasm] → N Acetyl D glucosamine anhydrous N Acetylmuramyl tetrapeptide [cytosol] + H [cytosol] | several | - | ampG | -
AGM4PA: N Acetyl D glucosamine anhydrous N Acetylmuramyl tetrapeptide amidase | N Acetyl D glucosamine anhydrous N Acetylmuramyl tetrapeptide + H2O → L alanine D glutamate meso 2 6 diaminoheptanedioate D alanine + N Acetyl D glucosamine anhydrous N Acetylmuramic acid | cytosol | - | ampD | -
AGM4PCP: N Acetyl D glucosamine anhydrous N Acetylmuramyl tetrapeptide L D carboxypeptidase | N Acetyl D glucosamine anhydrous N Acetylmuramyl tetrapeptide + H2O → D Alanine + N Acetyl D glucosamine anhydrous N Acetylmuramyl tripeptide | cytosol | - | ldcA | -
AGM4PH: N Acetyl D glucosamine anhydrous N Acetylmuramyl tetrapeptide beta 1 4 N acetylglucosaminidase | N Acetyl D glucosamine anhydrous N Acetylmuramyl tetrapeptide + H2O → N Acetyl D glucosamine + 1 6 anhydrous N Acetylmuramyl tetrapeptide | cytosol | - | nagZ | -
AM4PA: anhydrous N Acetylmuramyl tetrapeptide amidase | 1 6 anhydrous N Acetylmuramyl tetrapeptide + H2O → L alanine D glutamate meso 2 6 diaminoheptanedioate D alanine + 1 6 anhydrous N Acetylmuramate | cytosol | - | ampD | -
AM4PCP: anhydrous N Acetylmuramyl tetrapeptide L D carboxypeptidase | 1 6 anhydrous N Acetylmuramyl tetrapeptide + H2O → D Alanine + 1 6 anhydrous N Acetylmuramyl tripeptide | cytosol | - | ldcA | -
MDDEP3pp: murein D D endopeptidase murein5px4p periplasm | H2O + two disacharide linked murein units pentapeptide crosslinked tetrapeptide A2pm D ala middle of chain → two linked disacharide pentapeptide and tetrapeptide murein units uncrosslinked middle of chain | periplasm | - | dacB or mepA or pbpG | -
MDDEP4pp: murein D D endopeptidase murein4px4px4p periplasm | H2O + three disacharide linked murein units tetrapeptide crosslinked tetrapeptide A2pm D ala tetrapeptide corsslinked tetrapeptide A2pm D ala middle of chain → three disacharide linked murein units tetrapeptide crosslinked tetrapeptide A2pm D ala one uncrosslinked tetrapaptide middle of chain | periplasm | - | dacB or mepA or pbpG | -
MLTGY4pp: murein lytic transglycosylase murein4px4p4p periplasm | three disacharide linked murein units tetrapeptide crosslinked tetrapeptide A2pm D ala one uncrosslinked tetrapaptide middle of chain → N Acetyl D glucosamine anhydrous N Acetylmuramyl tetrapeptide + two disacharide linked murein units tetrapeptide corsslinked tetrapeptide A2pm D ala middle of chain | periplasm | - | slt or mltA or mltB or emtA or mltC | -
MDDEP1pp: murein D D endopeptidase murein4px4p periplasm | H2O + two disacharide linked murein units tetrapeptide corsslinked tetrapeptide A2pm D ala middle of chain → two linked disacharide tetrapeptide murein units uncrosslinked middle of chain | periplasm | - | dacB or mepA or pbpG | -
MLTGY1pp: murein lytic transglycosylase murein4p4p periplasm | two linked disacharide tetrapeptide murein units uncrosslinked middle of chain → 2 N Acetyl D glucosamine anhydrous N Acetylmuramyl tetrapeptide | periplasm | - | slt or mltA or mltB or emtA or mltC | -
MLDEP1pp: murein L D endopeptidase murein3px3p periplasm | H2O + two disacharide linked murein units tripeptide crosslinked tripeptide A2pm A2pm middle of chain → two linked disacharide tripeptide murein units uncrosslinked middle of chain | periplasm | - | - | -
MLTGY3pp: murein lytic transglycosylase murein3p3p periplasm | two linked disacharide tripeptide murein units uncrosslinked middle of chain → 2 N Acetyl D glucosamine anhydrous N Acetylmuramyl tripeptide | periplasm | - | slt or mltA or mltB or emtA or mltC | -
MLDEP2pp: murein L D endopeptidase murein5px3p periplasm | H2O + two disacharide linked murein units pentapeptide corsslinked tripeptide A2pm A2pm middle of chain → two linked disacharide pentapeptide and tripeptide murein units uncrosslinked middle of chain | periplasm | - | - | -

Genes: mppA, oppB, oppC, oppD, oppF, ldcA, oppA, nagK, ampD, amiB, amiA, amiC, nagZ, ampG, ddpX, ycjG, anmK, mpaA, pepD, dacB, mepA, pbpG, slt, mltA, mltB, emtA, mltC, mpl